A KEGG organism pathway
Organism: Mycolicibacter hiberniae (Prokaryotes > Bacteria > Actinomycetota > Mycolicibacter)
The steps and any description are KEGG's general ones. This genome's genes are matched to them by orthology.

Reaction sequence 1:
1) Cob(II)yrinate a,c diamide => Adenosyl cobyrinate a,c diamide. 2 ATP + 2 Cob(II)yrinate a,c diamide + [Reduced NADPH---hemoprotein reductase] <=> 2 Triphosphate + 2 Adenosyl cobyrinate a,c diamide + [Oxidized NADPH---hemoprotein reductase] (R12184, EC 2.5.1.17). Catalysed by cob(I)alamin adenosyltransferase: MHIB_08060.
2) Adenosyl cobyrinate a,c diamide => Adenosyl cobyrinate hexaamide. Adenosyl cobyrinate a,c diamide + 4 L-Glutamine + 4 ATP + 4 H2O <=> Adenosyl cobyrinate hexaamide + 4 L-Glutamate + 4 Orthophosphate + 4 ADP (R05225, EC 6.3.5.10). Catalysed by adenosylcobyric acid synthase: cobQ (MHIB_25870).
3) Adenosyl cobyrinate hexaamide => Adenosyl cobinamide. ATP + Adenosyl cobyrinate hexaamide + (R)-1-Aminopropan-2-ol <=> ADP + Orthophosphate + Adenosyl cobinamide (R07302, EC 6.3.1.10). Catalysed by adenosylcobinamide-phosphate synthase: cobD (MHIB_25820).
4) Adenosyl cobinamide => Adenosyl cobinamide phosphate. Adenosyl cobinamide + ATP <=> Adenosyl cobinamide phosphate + ADP (R05221, EC 2.7.1.156). Catalysed by adenosylcobinamide kinase / adenosylcobinamide-phosphate guanylyltransferase: MHIB_39530. Alternatively: Adenosyl cobinamide + GTP <=> Adenosyl cobinamide phosphate + GDP (R06558, EC 2.7.1.156). Catalysed by adenosylcobinamide kinase / adenosylcobinamide-phosphate guanylyltransferase: MHIB_39530.
  Alternative to steps 3-4: Adenosyl cobyrinate hexaamide => Adenosyl cobinamide phosphate. Adenosyl cobyrinate hexaamide + D-1-Aminopropan-2-ol O-phosphate + ATP <=> Adenosyl cobinamide phosphate + ADP + Orthophosphate (R06529, EC 6.3.1.10). Catalysed by adenosylcobinamide-phosphate synthase: cobD.
5) Adenosyl cobinamide phosphate => Adenosine-GDP-cobinamide. Adenosyl cobinamide phosphate + GTP <=> Adenosine-GDP-cobinamide + Diphosphate (R05222, EC 2.7.7.62). Catalysed by adenosylcobinamide kinase / adenosylcobinamide-phosphate guanylyltransferase: MHIB_39530.
6) New starting compound: Dimethylbenzimidazole => N1-(5-Phospho-alpha-D-ribosyl)-5,6-dimethylbenzimidazole. Nicotinate D-ribonucleotide + Dimethylbenzimidazole <=> Nicotinate + N1-(5-Phospho-alpha-D-ribosyl)-5,6-dimethylbenzimidazole + H+ (R04148, EC 2.4.2.21). Catalysed by nicotinate-nucleotide--dimethylbenzimidazole phosphoribosyltransferase: cobT (MHIB_11400).
7) N1-(5-Phospho-alpha-D-ribosyl)-5,6-dimethylbenzimidazole => alpha-Ribazole. N1-(5-Phospho-alpha-D-ribosyl)-5,6-dimethylbenzimidazole + H2O <=> alpha-Ribazole + Orthophosphate (R04594, EC 3.1.3.73). Catalysed by ribonuclease H / adenosylcobalamin/alpha-ribazole phosphatase: MHIB_11030.
8) Adenosine-GDP-cobinamide + alpha-Ribazole => Cobamide coenzyme. Cobamide coenzyme + GMP <=> Adenosine-GDP-cobinamide + alpha-Ribazole (R05223, EC 2.7.8.26). Catalysed by adenosylcobinamide-GDP ribazoletransferase: cobS (MHIB_11390).

Reaction sequence 2:
1) L-Glutamyl-tRNA(Glu) => (S)-4-Amino-5-oxopentanoate. L-Glutamyl-tRNA(Glu) + NADPH + H+ <=> (S)-4-Amino-5-oxopentanoate + tRNA(Glu) + NADP+ (R04109, EC 1.2.1.70). Catalysed by glutamyl-tRNA reductase: hemA (MHIB_40290).
2) (S)-4-Amino-5-oxopentanoate => 5-Aminolevulinate. 5-Aminolevulinate <=> (S)-4-Amino-5-oxopentanoate (R02272, EC 5.4.3.8). Catalysed by glutamate-1-semialdehyde 2,1-aminomutase: hemL (MHIB_40440).
3) 5-Aminolevulinate => Porphobilinogen. 2 5-Aminolevulinate <=> Porphobilinogen + 2 H2O (R00036, EC 4.2.1.24). Catalysed by porphobilinogen synthase: hemB (MHIB_40320).
4) Porphobilinogen => Hydroxymethylbilane. 4 Porphobilinogen + H2O <=> Hydroxymethylbilane + 4 Ammonia (R00084, EC 2.5.1.61). Catalysed by hydroxymethylbilane synthase: hemC (MHIB_40300).
5) Hydroxymethylbilane => Uroporphyrinogen III. Hydroxymethylbilane <=> Uroporphyrinogen III + H2O (R03165, EC 4.2.1.75). Catalysed by uroporphyrinogen-III synthase: MHIB_32780; uroporphyrinogen III methyltransferase / synthase: hemD (MHIB_40310).
6) Uroporphyrinogen III => Coproporphyrinogen III. Uroporphyrinogen III <=> Coproporphyrinogen III + 4 CO2 (R03197, EC 4.1.1.37). Catalysed by uroporphyrinogen decarboxylase: hemE (MHIB_18740).
7) Coproporphyrinogen III => Coproporphyrin III. Coproporphyrinogen III + 3 Oxygen <=> Coproporphyrin III + 3 Hydrogen peroxide (R04178, EC 1.3.3.15). Catalysed by protoporphyrinogen/coproporphyrinogen III oxidase: hemY (MHIB_18730).
8) Coproporphyrin III => Fe-coproporphyrin III. Fe-coproporphyrin III + 2 H+ <=> Coproporphyrin III + Fe2+ (R11329, EC 4.99.1.9). Catalysed by protoporphyrin/coproporphyrin ferrochelatase: hemH (MHIB_16770).
9) Fe-coproporphyrin III => Heme. Fe-coproporphyrin III + 2 Hydrogen peroxide <=> Heme + 2 CO2 + 4 H2O (R11522, EC 1.3.98.5). Catalysed by hydrogen peroxide-dependent heme synthase: MHIB_18720.

Reaction sequence 3:
1) L-Glutamyl-tRNA(Glu) => (S)-4-Amino-5-oxopentanoate. Reaction R04109 (hemA), as in step 1 of reaction sequence 2.
2) (S)-4-Amino-5-oxopentanoate => 5-Aminolevulinate. Reaction R02272 (hemL), as in step 2 of reaction sequence 2.
3) 5-Aminolevulinate => Porphobilinogen. Reaction R00036 (hemB), as in step 3 of reaction sequence 2.
4) Porphobilinogen => Hydroxymethylbilane. Reaction R00084 (hemC), as in step 4 of reaction sequence 2.
5) Hydroxymethylbilane => Uroporphyrinogen III. Reaction R03165 (MHIB_32780, hemD), as in step 5 of reaction sequence 2.
6) Uroporphyrinogen III => Precorrin 2. 2 S-Adenosyl-L-methionine + Uroporphyrinogen III <=> 2 S-Adenosyl-L-homocysteine + Precorrin 2 (R03194, EC 2.1.1.107). Catalysed by uroporphyrin-III C-methyltransferase / precorrin-2 dehydrogenase / sirohydrochlorin ferrochelatase: cysG (MHIB_20170); uroporphyrinogen III methyltransferase / synthase: hemD.
7) Precorrin 2 => Sirohydrochlorin. Precorrin 2 + NAD+ <=> Sirohydrochlorin + NADH + H+ (R03947, EC 1.3.1.76). Catalysed by uroporphyrin-III C-methyltransferase / precorrin-2 dehydrogenase / sirohydrochlorin ferrochelatase: cysG.
8) Sirohydrochlorin => Siroheme. Siroheme + 2 H+ <=> Fe2+ + Sirohydrochlorin (R02864, EC 4.99.1.4). Catalysed by uroporphyrin-III C-methyltransferase / precorrin-2 dehydrogenase / sirohydrochlorin ferrochelatase: cysG.

Reaction sequence 4:
1) UMP <=> UDP. ATP + UMP <=> ADP + UDP (R00158, EC 2.7.4.22). Catalysed by uridylate kinase: pyrH (MHIB_20410).
2) UDP <=> UTP. ATP + UDP <=> ADP + UTP (R00156, EC 2.7.4.6). Catalysed by nucleoside-diphosphate kinase: ndk (MHIB_09170).
3) UTP => CTP. ATP + UTP + Ammonia <=> ADP + Orthophosphate + CTP (R00571, EC 6.3.4.2). Catalysed by CTP synthase: pyrG (MHIB_13070). Alternatively: ATP + UTP + L-Glutamine + H2O <=> ADP + Orthophosphate + CTP + L-Glutamate (R00573, EC 6.3.4.2). Catalysed by CTP synthase: pyrG.
4) CTP <=> CDP. ATP + CDP <=> ADP + CTP (R00570, EC 2.7.4.6). Catalysed by nucleoside-diphosphate kinase: ndk.

Reaction sequence 5:
1) L-Aspartate => Iminoaspartate. L-Aspartate + Oxygen <=> Iminoaspartate + Hydrogen peroxide (R00481, EC 1.4.3.16). Catalysed by L-aspartate oxidase: nadB (MHIB_16100).
2) Iminoaspartate => Quinolinate. Quinolinate + 2 H2O + Orthophosphate <=> Iminoaspartate + Glycerone phosphate (R04292, EC 2.5.1.72). Catalysed by quinolinate synthase: nadA (MHIB_16110).
3) Quinolinate => Nicotinate D-ribonucleotide. Nicotinate D-ribonucleotide + Diphosphate + CO2 <=> Quinolinate + 5-Phospho-alpha-D-ribose 1-diphosphate (R03348, EC 2.4.2.19). Catalysed by nicotinate-nucleotide pyrophosphorylase (carboxylating): nadC (MHIB_16090).
4) Nicotinate D-ribonucleotide => Deamino-NAD+. ATP + Nicotinate D-ribonucleotide <=> Diphosphate + Deamino-NAD+ (R03005, EC 2.7.7.18). Catalysed by nicotinate-nucleotide adenylyltransferase: nadD (MHIB_09410).
5) Deamino-NAD+ => NAD+. ATP + Deamino-NAD+ + L-Glutamine + H2O <=> AMP + Diphosphate + NAD+ + L-Glutamate (R00257, EC 6.3.5.1). Catalysed by NAD+ synthase (glutamine-hydrolysing): nadE (MHIB_09290).

Reaction sequence 6:
1) L-Valine <=> 3-Methyl-2-oxobutanoic acid. L-Valine + 2-Oxoglutarate <=> 3-Methyl-2-oxobutanoic acid + L-Glutamate (R01214, EC 2.6.1.42). Catalysed by branched-chain amino acid aminotransferase: ilvE (MHIB_11370).
2) 3-Methyl-2-oxobutanoic acid => 2-Dehydropantoate. 5,10-Methylenetetrahydrofolate + 3-Methyl-2-oxobutanoic acid + H2O <=> Tetrahydrofolate + 2-Dehydropantoate (R01226, EC 2.1.2.11). Catalysed by 3-methyl-2-oxobutanoate hydroxymethyltransferase: panB (MHIB_11210).
3) 2-Dehydropantoate => (R)-Pantoate. (R)-Pantoate + NADP+ <=> 2-Dehydropantoate + NADPH + H+ (R02472, EC 1.1.1.169). Catalysed by 2-dehydropantoate 2-reductase: MHIB_08650.
4) New starting compound: L-Aspartate => beta-Alanine. L-Aspartate <=> beta-Alanine + CO2 (R00489, EC 4.1.1.11). Catalysed by aspartate 1-decarboxylase: panD (MHIB_31510).
5) (R)-Pantoate + beta-Alanine => Pantothenate. ATP + (R)-Pantoate + beta-Alanine <=> AMP + Diphosphate + Pantothenate (R02473, EC 6.3.2.1). Catalysed by pantoate--beta-alanine ligase: panC (MHIB_31520).

Reaction sequence 7:
1) Pantothenate => D-4'-Phosphopantothenate. ATP + Pantothenate <=> ADP + D-4'-Phosphopantothenate (R03018, EC 2.7.1.33). Catalysed by type I pantothenate kinase: coaA (MHIB_05960); type III pantothenate kinase: coaX (MHIB_31500).
2) D-4'-Phosphopantothenate => (R)-4'-Phosphopantothenoyl-L-cysteine. CTP + D-4'-Phosphopantothenate + L-Cysteine <=> CMP + Diphosphate + (R)-4'-Phosphopantothenoyl-L-cysteine (R04231, EC 6.3.2.5). Catalysed by phosphopantothenoylcysteine decarboxylase / phosphopantothenate---cysteine ligase: coaBC (MHIB_17580).
3) (R)-4'-Phosphopantothenoyl-L-cysteine => Pantetheine 4'-phosphate. (R)-4'-Phosphopantothenoyl-L-cysteine <=> Pantetheine 4'-phosphate + CO2 (R03269, EC 4.1.1.36). Catalysed by phosphopantothenoylcysteine decarboxylase / phosphopantothenate---cysteine ligase: coaBC.
4) Pantetheine 4'-phosphate => Dephospho-CoA. ATP + Pantetheine 4'-phosphate <=> Diphosphate + Dephospho-CoA (R03035, EC 2.7.7.3). Catalysed by pantetheine-phosphate adenylyltransferase: coaD (MHIB_21010).
5) Dephospho-CoA => CoA. ATP + Dephospho-CoA <=> ADP + CoA (R00130, EC 2.7.1.24). Catalysed by dephospho-CoA kinase: coaE (MHIB_12530).

Reaction sequence 8:
1) Pimeloyl-[acyl-carrier protein] => 8-Amino-7-oxononanoate. Pimeloyl-[acyl-carrier protein] + L-Alanine <=> 8-Amino-7-oxononanoate + Acyl-carrier protein + CO2 (R10124, EC 2.3.1.47). Catalysed by 8-amino-7-oxononanoate synthase: bioF (MHIB_16200).
2) New starting compound: Pimeloyl-CoA => 8-Amino-7-oxononanoate. Pimeloyl-CoA + L-Alanine <=> 8-Amino-7-oxononanoate + CoA + CO2 (R03210, EC 2.3.1.47). Catalysed by 8-amino-7-oxononanoate synthase: bioF.
3) 8-Amino-7-oxononanoate => 7,8-Diaminononanoate. S-Adenosyl-L-methionine + 8-Amino-7-oxononanoate <=> S-Adenosyl-4-methylthio-2-oxobutanoate + 7,8-Diaminononanoate (R03231, EC 2.6.1.62). Catalysed by adenosylmethionine---8-amino-7-oxononanoate aminotransferase: bioA (MHIB_16210).
4) 7,8-Diaminononanoate => Dethiobiotin. ATP + 7,8-Diaminononanoate + CO2 <=> ADP + Orthophosphate + Dethiobiotin (R03182, EC 6.3.3.3). Catalysed by dethiobiotin synthetase: bioD (MHIB_16190).
5) Dethiobiotin => Biotin. Dethiobiotin + Sulfur donor + 2 S-Adenosyl-L-methionine + 2 e- + 2 H+ <=> Biotin + 2 L-Methionine + 2 5'-Deoxyadenosine (R01078, EC 2.8.1.6). Catalysed by biotin synthase: bioB (MHIB_16160).

Reaction sequence 9:
1) IMP => N6-(1,2-Dicarboxyethyl)-AMP. GTP + IMP + L-Aspartate <=> GDP + Orthophosphate + N6-(1,2-Dicarboxyethyl)-AMP (R01135, EC 6.3.4.4). Catalysed by adenylosuccinate synthase: purA (MHIB_38910).
2) N6-(1,2-Dicarboxyethyl)-AMP => AMP. N6-(1,2-Dicarboxyethyl)-AMP <=> Fumarate + AMP (R01083, EC 4.3.2.2). Catalysed by adenylosuccinate lyase: purB (MHIB_29840).
3) AMP => ADP. ATP + AMP <=> 2 ADP (R00127, EC 2.7.4.3). Catalysed by adenylate kinase: adk (MHIB_27410).
4) ADP => ATP. ATP + NDP <=> ADP + Nucleoside triphosphate (R00331, EC 2.7.4.6). Catalysed by nucleoside-diphosphate kinase: ndk.

Reaction sequence 10:
1) Octanoyl-[acp] => [Lipoyl-carrier protein E2]-N6-octanoyl-L-lysine. Octanoyl-[acp] + Lipoyl-carrier protein E2 <=> [Lipoyl-carrier protein E2]-N6-octanoyl-L-lysine + Acyl-carrier protein (R12427, EC 2.3.1.181). Catalysed by lipoyl(octanoyl) transferase: lipB (MHIB_11310).
2) [Lipoyl-carrier protein E2]-N6-octanoyl-L-lysine => Enzyme N6-(dihydrolipoyl)lysine. [Lipoyl-carrier protein E2]-N6-octanoyl-L-lysine + [Fe-S] cluster scaffold protein carrying a [4Fe-4S]2+ cluster + 2 S-Adenosyl-L-methionine + 2 Reduced [2Fe-2S] ferredoxin + 8 H+ <=> Enzyme N6-(dihydrolipoyl)lysine + [Fe-S] cluster scaffold protein + 2 Hydrogen sulfide + 4 Fe2+ + 2 L-Methionine + 2 5'-Deoxyadenosine + 2 Oxidized [2Fe-2S] ferredoxin (R12423, EC 2.8.1.8). Catalysed by lipoyl synthase: lipA (MHIB_11300).
3) From the substrate of step 1: Octanoyl-[acp] => [Glycine cleavage system H]-N6-octanoyl-L-lysine. Octanoyl-[acp] + Glycine cleavage system H <=> [Glycine cleavage system H]-N6-octanoyl-L-lysine + Acyl-carrier protein (R12428, EC 2.3.1.181). Catalysed by lipoyl(octanoyl) transferase: lipB.
4) [Glycine cleavage system H]-N6-octanoyl-L-lysine => Dihydrolipoylprotein. [Glycine cleavage system H]-N6-octanoyl-L-lysine + [Fe-S] cluster scaffold protein carrying a [4Fe-4S]2+ cluster + 2 S-Adenosyl-L-methionine + 2 Reduced [2Fe-2S] ferredoxin + 8 H+ <=> Dihydrolipoylprotein + [Fe-S] cluster scaffold protein + 2 Hydrogen sulfide + 4 Fe2+ + 2 L-Methionine + 2 5'-Deoxyadenosine + 2 Oxidized [2Fe-2S] ferredoxin (R12424, EC 2.8.1.8). Catalysed by lipoyl synthase: lipA.

Reaction sequence 11 (genes listed for only part of it):
1) L-Glutamate => L-Glutamyl-tRNA(Glu). tRNA(Glu) + L-Glutamate + ATP <=> L-Glutamyl-tRNA(Glu) + Diphosphate + AMP (R05578, EC 6.1.1.17). Catalysed by glutamyl-tRNA synthetase: gltX (MHIB_21260).
2) L-Glutamyl-tRNA(Glu) => (S)-4-Amino-5-oxopentanoate. Reaction R04109 (hemA), as in step 1 of reaction sequence 2.
3) (S)-4-Amino-5-oxopentanoate => 5-Aminolevulinate. Reaction R02272 (hemL), as in step 2 of reaction sequence 2.
4) 5-Aminolevulinate => Porphobilinogen. Reaction R00036 (hemB), as in step 3 of reaction sequence 2.
5) Porphobilinogen => Hydroxymethylbilane. Reaction R00084 (hemC), as in step 4 of reaction sequence 2.
6) Hydroxymethylbilane => Uroporphyrinogen III. Reaction R03165 (MHIB_32780, hemD), as in step 5 of reaction sequence 2.
7) Uroporphyrinogen III => Coproporphyrinogen III. Reaction R03197 (hemE), as in step 6 of reaction sequence 2.
8) Coproporphyrinogen III => Protoporphyrinogen IX. Reaction R03220 or R06895. No gene is listed for this step.
9) Protoporphyrinogen IX => Protoporphyrin. Protoporphyrinogen IX + 3 Oxygen <=> Protoporphyrin + 3 Hydrogen peroxide (R03222, EC 1.3.3.4). Catalysed by protoporphyrinogen/coproporphyrinogen III oxidase: hemY.
10) Protoporphyrin => Heme. Protoporphyrin + Fe2+ <=> Heme + 2 H+ (R00310, EC 4.98.1.1). Catalysed by protoporphyrin/coproporphyrin ferrochelatase: hemH.

Reaction sequence 12 (genes listed for only part of it):
1) GTP => 2,5-Diamino-6-(5-phospho-D-ribosylamino)pyrimidin-4(3H)-one. GTP + 4 H2O <=> Formate + 2,5-Diamino-6-(5-phospho-D-ribosylamino)pyrimidin-4(3H)-one + 2 Orthophosphate (R00425, EC 3.5.4.25). Catalysed by 3,4-dihydroxy 2-butanone 4-phosphate synthase / GTP cyclohydrolase II: ribBA (MHIB_17310).
2) 2,5-Diamino-6-(5-phospho-D-ribosylamino)pyrimidin-4(3H)-one => 5-Amino-6-(5'-phosphoribosylamino)uracil. 2,5-Diamino-6-(5-phospho-D-ribosylamino)pyrimidin-4(3H)-one + H2O <=> 5-Amino-6-(5'-phosphoribosylamino)uracil + Ammonia (R03459, EC 3.5.4.26). Catalysed by diaminohydroxyphosphoribosylaminopyrimidine deaminase / 5-amino-6-(5-phosphoribosylamino)uracil reductase: ribD_1 (MHIB_17350).
3) 5-Amino-6-(5'-phosphoribosylamino)uracil => 5-Amino-6-(5'-phospho-D-ribitylamino)uracil. 5-Amino-6-(5'-phospho-D-ribitylamino)uracil + NADP+ <=> 5-Amino-6-(5'-phosphoribosylamino)uracil + NADPH + H+ (R03458, EC 1.1.1.193). Catalysed by diaminohydroxyphosphoribosylaminopyrimidine deaminase / 5-amino-6-(5-phosphoribosylamino)uracil reductase: ribD_1.
4) 5-Amino-6-(5'-phospho-D-ribitylamino)uracil => 5-Amino-6-(1-D-ribitylamino)uracil. Reaction R07280. No gene is listed for this step.
5) New starting compound: D-Ribulose 5-phosphate => L-3,4-Dihydroxybutan-2-one 4-phosphate. D-Ribulose 5-phosphate <=> L-3,4-Dihydroxybutan-2-one 4-phosphate + Formate (R07281, EC 4.1.99.12). Catalysed by 3,4-dihydroxy 2-butanone 4-phosphate synthase / GTP cyclohydrolase II: ribBA.
6) 5-Amino-6-(1-D-ribitylamino)uracil + L-3,4-Dihydroxybutan-2-one 4-phosphate => 6,7-Dimethyl-8-(D-ribityl)lumazine. 5-Amino-6-(1-D-ribitylamino)uracil + L-3,4-Dihydroxybutan-2-one 4-phosphate <=> 6,7-Dimethyl-8-(D-ribityl)lumazine + 2 H2O + Orthophosphate (R04457, EC 2.5.1.78). Catalysed by 6,7-dimethyl-8-ribityllumazine synthase: ribH (MHIB_17300).
7) 6,7-Dimethyl-8-(D-ribityl)lumazine => Riboflavin. 2 6,7-Dimethyl-8-(D-ribityl)lumazine <=> Riboflavin + 5-Amino-6-(1-D-ribitylamino)uracil (R00066, EC 2.5.1.9). Catalysed by riboflavin synthase: ribE (MHIB_17320).
8) Riboflavin => FMN. ATP + Riboflavin <=> ADP + FMN (R00549, EC 2.7.1.26). Catalysed by riboflavin kinase / FMN adenylyltransferase: ribF (MHIB_19850).
9) FMN => FAD. ATP + FMN <=> Diphosphate + FAD (R00161, EC 2.7.7.2). Catalysed by riboflavin kinase / FMN adenylyltransferase: ribF.

Reaction sequence 13 (genes listed for only part of it):
1) Chorismate <=> Isochorismate. Reaction R01717. No gene is listed for this step.
2) Isochorismate => 2-Succinyl-5-enolpyruvyl-6-hydroxy-3-cyclohexene-1-carboxylate. Isochorismate + 2-Oxoglutarate <=> 2-Succinyl-5-enolpyruvyl-6-hydroxy-3-cyclohexene-1-carboxylate + CO2 (R08165, EC 2.2.1.9). Catalysed by 2-succinyl-5-enolpyruvyl-6-hydroxy-3-cyclohexene-1-carboxylate synthase: menD (MHIB_00500).
3) 2-Succinyl-5-enolpyruvyl-6-hydroxy-3-cyclohexene-1-carboxylate => (1R,6R)-6-Hydroxy-2-succinylcyclohexa-2,4-diene-1-carboxylate. Reaction R08166. No gene is listed for this step.
4) (1R,6R)-6-Hydroxy-2-succinylcyclohexa-2,4-diene-1-carboxylate => 2-Succinylbenzoate. 2-Succinylbenzoate + H2O <=> (1R,6R)-6-Hydroxy-2-succinylcyclohexa-2,4-diene-1-carboxylate (R04031, EC 4.2.1.113). Catalysed by o-succinylbenzoate synthase: menC (MHIB_00470).
5) 2-Succinylbenzoate => 2-Succinylbenzoyl-CoA. ATP + 2-Succinylbenzoate + CoA <=> AMP + Diphosphate + 2-Succinylbenzoyl-CoA (R04030, EC 6.2.1.26). Catalysed by o-succinylbenzoate---CoA ligase: menE (MHIB_00370).
6) 2-Succinylbenzoyl-CoA => 1,4-Dihydroxy-2-naphthoyl-CoA. 2-Succinylbenzoyl-CoA <=> 1,4-Dihydroxy-2-naphthoyl-CoA + H2O (R07263, EC 4.1.3.36). Catalysed by naphthoate synthase: menB (MHIB_00450).
7) 1,4-Dihydroxy-2-naphthoyl-CoA => 1,4-Dihydroxy-2-naphthoate. 1,4-Dihydroxy-2-naphthoyl-CoA + H2O <=> 1,4-Dihydroxy-2-naphthoate + CoA (R07262, EC 3.1.2.28). Catalysed by 1,4-dihydroxy-2-naphthoyl-CoA hydrolase: MHIB_14170.
8) 1,4-Dihydroxy-2-naphthoate + all-trans-Polyprenyl diphosphate => Demethylmenaquinol. all-trans-Polyprenyl diphosphate + 1,4-Dihydroxy-2-naphthoate <=> Demethylmenaquinol + Diphosphate + CO2 (R10757, EC 2.5.1.74). Catalysed by 1,4-dihydroxy-2-naphthoate polyprenyltransferase: menA (MHIB_00320).
9) Demethylmenaquinol => Menaquinol. Demethylmenaquinol + S-Adenosyl-L-methionine <=> Menaquinol + S-Adenosyl-L-homocysteine (R09736, EC 2.1.1.163). Catalysed by demethylmenaquinone methyltransferase / 2-methoxy-6-polyprenyl-1,4-benzoquinol methylase: menG (MHIB_00530).

Reaction sequence 14 (genes listed for only part of it):
1) GTP => 2,5-Diamino-6-(5-phospho-D-ribosylamino)pyrimidin-4(3H)-one. Reaction R00425 (ribBA), as in step 1 of reaction sequence 12.
2) 2,5-Diamino-6-(5-phospho-D-ribosylamino)pyrimidin-4(3H)-one => Dihydroneopterin phosphate. Reaction R11072. No gene is listed for this step.
3) Dihydroneopterin phosphate => 7,8-Dihydroneopterin. Reaction R04621. No gene is listed for this step.
4) 7,8-Dihydroneopterin => 6-(Hydroxymethyl)-7,8-dihydropterin. 7,8-Dihydroneopterin <=> Glycolaldehyde + 6-(Hydroxymethyl)-7,8-dihydropterin (R03504, EC 4.1.2.25). Catalysed by 7,8-dihydroneopterin aldolase/epimerase/oxygenase: folB (MHIB_31570).
5) 6-(Hydroxymethyl)-7,8-dihydropterin => 6-Hydroxymethyl-7,8-dihydropterin diphosphate. ATP + 6-(Hydroxymethyl)-7,8-dihydropterin <=> AMP + 6-Hydroxymethyl-7,8-dihydropterin diphosphate (R03503, EC 2.7.6.3). Catalysed by 2-amino-4-hydroxy-6-hydroxymethyldihydropteridine diphosphokinase: folK (MHIB_31560).
6) From the product of step 4: 6-(Hydroxymethyl)-7,8-dihydropterin => Dihydropteroate. 6-(Hydroxymethyl)-7,8-dihydropterin + 4-Aminobenzoate <=> Dihydropteroate + H2O (R03066, EC 2.5.1.15). Catalysed by dihydropteroate synthase: folP (MHIB_31580).
7) From the product of step 5: 6-Hydroxymethyl-7,8-dihydropterin diphosphate => Dihydropteroate. 6-Hydroxymethyl-7,8-dihydropterin diphosphate + 4-Aminobenzoate <=> Diphosphate + Dihydropteroate (R03067, EC 2.5.1.15). Catalysed by dihydropteroate synthase: folP.
8) Dihydropteroate => Dihydrofolate. ATP + Dihydropteroate + L-Glutamate <=> ADP + Orthophosphate + Dihydrofolate (R02237, EC 6.3.2.12, 6.3.2.17). Catalysed by dihydrofolate synthase / folylpolyglutamate synthase: folC (MHIB_09150).
9) Dihydrofolate <=> Tetrahydrofolate. Tetrahydrofolate + NAD+ <=> Dihydrofolate + NADH + H+ (R00936, EC 1.5.1.3). Catalysed by dihydrofolate reductase: folA (MHIB_19540). Alternatively: Tetrahydrofolate + NADP+ <=> Dihydrofolate + NADPH + H+ (R00939, EC 1.5.1.3). Catalysed by dihydrofolate reductase: folA.

Reaction sequence 15:
1) L-Glutamine => Carbamoyl phosphate. 2 ATP + L-Glutamine + HCO3- + H2O <=> 2 ADP + Orthophosphate + L-Glutamate + Carbamoyl phosphate (R00575, EC 6.3.5.5). Catalysed by carbamoyl-phosphate synthase large subunit: carB (MHIB_17630); carbamoyl-phosphate synthase small subunit: carA (MHIB_17640).
2) Carbamoyl phosphate => N-Carbamoyl-L-aspartate. Carbamoyl phosphate + L-Aspartate <=> Orthophosphate + N-Carbamoyl-L-aspartate (R01397, EC 2.1.3.2). Catalysed by aspartate carbamoyltransferase catalytic subunit: pyrB (MHIB_17670).
3) N-Carbamoyl-L-aspartate => (S)-Dihydroorotate. (S)-Dihydroorotate + H2O <=> N-Carbamoyl-L-aspartate (R01993, EC 3.5.2.3). Catalysed by dihydroorotase: pyrC (MHIB_17660).
4) (S)-Dihydroorotate => Orotate. (S)-Dihydroorotate + Quinone <=> Orotate + Hydroquinone (R01868, EC 1.3.5.2). Catalysed by dihydroorotate dehydrogenase: pyrD (MHIB_12020).
5) Orotate + 5-Phospho-alpha-D-ribose 1-diphosphate => Orotidine 5'-phosphate. Orotidine 5'-phosphate + Diphosphate <=> Orotate + 5-Phospho-alpha-D-ribose 1-diphosphate (R01870, EC 2.4.2.10). Catalysed by orotate phosphoribosyltransferase: pyrE (MHIB_38790).
6) Orotidine 5'-phosphate => UMP. Orotidine 5'-phosphate <=> UMP + CO2 (R00965, EC 4.1.1.23). Catalysed by orotidine-5'-phosphate decarboxylase: pyrF (MHIB_17620).

Reaction sequence 16 (genes listed for only part of it):
1) Sulfur-carrier protein => Adenylyl-[sulfur-carrier protein]. Reaction R07459. No gene is listed for this step.
2) Adenylyl-[sulfur-carrier protein] => Thiocarboxy-[sulfur-carrier protein]. Reaction R07461. No gene is listed for this step.
3) New starting compound: Glycine => Iminoglycine. Glycine + Oxygen <=> Iminoglycine + Hydrogen peroxide (R07463, EC 1.4.3.19). Catalysed by glycine oxidase: thiO (MHIB_39140).
4) 1-Deoxy-D-xylulose 5-phosphate + Iminoglycine + Thiocarboxy-[sulfur-carrier protein] => 2-[(2R,5Z)-2-Carboxy-4-methylthiazol-5(2H)-ylidene]ethyl phosphate. 1-Deoxy-D-xylulose 5-phosphate + Iminoglycine + Thiocarboxy-[sulfur-carrier protein] <=> 2-[(2R,5Z)-2-Carboxy-4-methylthiazol-5(2H)-ylidene]ethyl phosphate + Sulfur-carrier protein + 2 H2O (R10247, EC 2.8.1.10). Catalysed by thiazole synthase: thiG (MHIB_39160).
5) 2-[(2R,5Z)-2-Carboxy-4-methylthiazol-5(2H)-ylidene]ethyl phosphate => 2-(2-Carboxy-4-methylthiazol-5-yl)ethyl phosphate. Reaction R09977. No gene is listed for this step.
6) New starting compound: Aminoimidazole ribotide => 4-Amino-2-methyl-5-(phosphooxymethyl)pyrimidine. Aminoimidazole ribotide + S-Adenosyl-L-methionine <=> 4-Amino-2-methyl-5-(phosphooxymethyl)pyrimidine + 5'-Deoxyadenosine + L-Methionine + Formate + CO (R03472, EC 4.1.99.17). Catalysed by phosphomethylpyrimidine synthase: thiC (MHIB_39250).
7) 4-Amino-2-methyl-5-(phosphooxymethyl)pyrimidine => 4-Amino-5-hydroxymethyl-2-methylpyrimidine diphosphate. ATP + 4-Amino-2-methyl-5-(phosphooxymethyl)pyrimidine <=> ADP + 4-Amino-5-hydroxymethyl-2-methylpyrimidine diphosphate (R04509, EC 2.7.4.7). Catalysed by hydroxymethylpyrimidine/phosphomethylpyrimidine kinase: thiD (MHIB_39240).
8) 4-Amino-5-hydroxymethyl-2-methylpyrimidine diphosphate + 2-(2-Carboxy-4-methylthiazol-5-yl)ethyl phosphate => Thiamin monophosphate. 4-Amino-5-hydroxymethyl-2-methylpyrimidine diphosphate + 2-(2-Carboxy-4-methylthiazol-5-yl)ethyl phosphate <=> Thiamin monophosphate + Diphosphate + CO2 (R10712, EC 2.5.1.3). Catalysed by thiamine-phosphate pyrophosphorylase: thiE (MHIB_39130).
9) Thiamin monophosphate => Thiamin diphosphate. ATP + Thiamin monophosphate <=> ADP + Thiamin diphosphate (R00617, EC 2.7.4.16). Catalysed by thiamine-monophosphate kinase: thiL (MHIB_21140).

Reaction sequence 17 (genes listed for only part of it):
1) GTP => (8S)-3',8-Cyclo-7,8-dihydroguanosine 5'-triphosphate. GTP + S-Adenosyl-L-methionine + Reduced acceptor <=> (8S)-3',8-Cyclo-7,8-dihydroguanosine 5'-triphosphate + 5'-Deoxyadenosine + L-Methionine + Acceptor (R09394, EC 4.1.99.22). Catalysed by GTP 3',8-cyclase: moaA2 (MHIB_02800).
2) (8S)-3',8-Cyclo-7,8-dihydroguanosine 5'-triphosphate => Precursor Z. (8S)-3',8-Cyclo-7,8-dihydroguanosine 5'-triphosphate + H2O <=> Precursor Z + Diphosphate (R11372, EC 4.6.1.17). Catalysed by cyclic pyranopterin monophosphate synthase: moaC2 (MHIB_02750).
3) Precursor Z => Molybdopterin. Precursor Z + 2 Thiocarboxy-[sulfur-carrier protein] <=> Molybdopterin + 2 Sulfur-carrier protein (R09395, EC 2.8.1.12). Catalysed by molybdopterin synthase catalytic subunit: moaE2 (MHIB_02770).
4) Molybdopterin => Adenylated molybdopterin. Reaction R09726. No gene is listed for this step.
5) Adenylated molybdopterin => Molybdoenzyme molybdenum cofactor. Adenylated molybdopterin + Molybdate <=> Molybdoenzyme molybdenum cofactor + AMP + H2O (R09735, EC 2.10.1.1). Catalysed by molybdopterin molybdotransferase: MHIB_04440, moeA2 (MHIB_39460).

Reaction sequence 18 (genes listed for only part of it):
1) Tetrahydrofolate => 5,10-Methylenetetrahydrofolate. 5,10-Methylenetetrahydrofolate + Glycine + H2O <=> Tetrahydrofolate + L-Serine (R00945, EC 2.1.2.1). Catalysed by glycine hydroxymethyltransferase: glyA1 (MHIB_05980).
2) 5,10-Methylenetetrahydrofolate <=> 5,10-Methenyltetrahydrofolate. 5,10-Methylenetetrahydrofolate + NADP+ <=> 5,10-Methenyltetrahydrofolate + NADPH (R01220, EC 1.5.1.5). Catalysed by methylenetetrahydrofolate dehydrogenase (NADP+) / methenyltetrahydrofolate cyclohydrolase: folD (MHIB_26060).
3) 5,10-Methenyltetrahydrofolate <=> 10-Formyltetrahydrofolate. 5,10-Methenyltetrahydrofolate + H2O <=> 10-Formyltetrahydrofolate + H+ (R01655, EC 3.5.4.9). Catalysed by methylenetetrahydrofolate dehydrogenase (NADP+) / methenyltetrahydrofolate cyclohydrolase: folD.
4) 10-Formyltetrahydrofolate => Tetrahydrofolate. Reaction R00943. No gene is listed for this step.

Further reactions:
  3-Ketoglutaryl-[acp] methyl ester => 3-Hydroxyglutaryl-[acp] methyl ester. 3-Ketoglutaryl-[acp] methyl ester + NADPH + H+ <=> 3-Hydroxyglutaryl-[acp] methyl ester + NADP+ (R10116, EC 1.1.1.100). Catalysed by 3-oxoacyl-[acyl-carrier protein] reductase: fabG_2 (MHIB_13650), MHIB_28090, MHIB_29980, MHIB_31040, fabG4 (MHIB_32920), MHIB_40620.
  3-Ketopimeloyl-[acp] methyl ester => 3-Hydroxypimeloyl-[acp] methyl ester. 3-Ketopimeloyl-[acp] methyl ester + NADPH + H+ <=> 3-Hydroxypimeloyl-[acp] methyl ester + NADP+ (R10120, EC 1.1.1.100). Catalysed by 3-oxoacyl-[acyl-carrier protein] reductase: fabG_2, MHIB_28090, MHIB_29980, MHIB_31040, fabG4, MHIB_40620.
  2-Methoxy-6-all-trans-polyprenyl-1,4-benzoquinol => 5-Methoxy-2-methyl-3-(all-trans-polyprenyl)benzene-1,4-diol. S-Adenosyl-L-methionine + 2-Methoxy-6-all-trans-polyprenyl-1,4-benzoquinol <=> S-Adenosyl-L-homocysteine + 5-Methoxy-2-methyl-3-(all-trans-polyprenyl)benzene-1,4-diol (R09737, EC 2.1.1.201). Catalysed by demethylmenaquinone methyltransferase / 2-methoxy-6-polyprenyl-1,4-benzoquinol methylase: menG.
  D-Fructose 6-phosphate => D-Mannose 6-phosphate. D-Mannose 6-phosphate <=> D-Fructose 6-phosphate (R00772, EC 5.3.1.8). Catalysed by mannose-6-phosphate isomerase: manA (MHIB_24480).
  D-Mannose 1-phosphate => GDP-mannose. GTP + D-Mannose 1-phosphate <=> Diphosphate + GDP-mannose (R00885, EC 2.7.7.13). Catalysed by mannose-1-phosphate guanylyltransferase: rmlA2 (MHIB_24580).
  D-Glucose 1-phosphate => UDP-glucose. UTP + D-Glucose 1-phosphate <=> Diphosphate + UDP-glucose (R00289, EC 2.7.7.9). Catalysed by UTP--glucose-1-phosphate uridylyltransferase: galU (MHIB_04430).
  2-Oxo-3-hydroxy-4-phosphobutanoate <=> O-Phospho-4-hydroxy-L-threonine. O-Phospho-4-hydroxy-L-threonine + 2-Oxoglutarate <=> 2-Oxo-3-hydroxy-4-phosphobutanoate + L-Glutamate (R05085, EC 2.6.1.52). Catalysed by phosphoserine aminotransferase: serC (MHIB_02940).
  Pyridoxine phosphate => Pyridoxal phosphate. Pyridoxine phosphate + Oxygen <=> Hydrogen peroxide + Pyridoxal phosphate (R00278, EC 1.4.3.5). Catalysed by pyridoxamine 5'-phosphate oxidase: pdxH (MHIB_02980), MHIB_11500.
  (2S)-2-Phospholactate => (2S)-Lactyl-2-diphospho-5'-guanosine. (2S)-2-Phospholactate + GTP <=> (2S)-Lactyl-2-diphospho-5'-guanosine + Diphosphate (R09397, EC 2.7.7.68). Catalysed by 2-phospho-L-lactate/phosphoenolpyruvate guanylyltransferase: cofC (MHIB_21180).
  (2S)-Lactyl-2-diphospho-5'-guanosine + 7,8-Didemethyl-8-hydroxy-5-deazariboflavin => Coenzyme F420-0. 7,8-Didemethyl-8-hydroxy-5-deazariboflavin + (2S)-Lactyl-2-diphospho-5'-guanosine <=> Coenzyme F420-0 + GMP (R09398, EC 2.7.8.28). Catalysed by LPPG:FO 2-phospho-L-lactate transferase: cofD (MHIB_24540).
  3-Aminopropanal => beta-Alanine. 3-Aminopropanal + NAD+ + H2O <=> beta-Alanine + NADH + H+ (R00904, EC 1.2.1.3). Catalysed by aldehyde dehydrogenase (NAD+): MHIB_00780, MHIB_23950, MHIB_27880, MHIB_28710, MHIB_29160, aldA_1 (MHIB_30020), MHIB_33150, MHIB_40540, aldA_2 (MHIB_40750).
  8-Amino-7-(carboxyamino)nonanoate => Dethiobiotin. 8-Amino-7-(carboxyamino)nonanoate + ATP <=> Dethiobiotin + ADP + Orthophosphate (R12934, EC 6.3.3.3). Catalysed by dethiobiotin synthetase: bioD.
  L-Glutamate => gamma-L-Glutamyl-L-cysteine. ATP + L-Glutamate + L-Cysteine <=> ADP + Orthophosphate + gamma-L-Glutamyl-L-cysteine (R00894, EC 6.3.2.2). Catalysed by glutamate---cysteine ligase: egtA (MHIB_32440).
  D-Ribose 5-phosphate + D-Glyceraldehyde 3-phosphate + L-Glutamine => Pyridoxal phosphate. D-Ribose 5-phosphate + D-Glyceraldehyde 3-phosphate + L-Glutamine <=> Pyridoxal phosphate + L-Glutamate + 3 H2O + Orthophosphate (R10089, EC 4.3.3.6). Catalysed by pyridoxal 5'-phosphate synthase pdxS subunit: pdxS (MHIB_18450); pyridoxal 5'-phosphate synthase pdxT subunit: pdxT (MHIB_18430).
  Chorismate => 4-Amino-4-deoxychorismate. Chorismate + L-Glutamine <=> 4-Amino-4-deoxychorismate + L-Glutamate (R01716, EC 2.6.1.85). Catalysed by para-aminobenzoate synthetase component II: pabA (MHIB_36400); para-aminobenzoate synthetase component I: pabB (MHIB_04610).
  4-Amino-4-deoxychorismate => 4-Aminobenzoate. 4-Amino-4-deoxychorismate <=> 4-Aminobenzoate + Pyruvate (R05553, EC 4.1.3.38). Catalysed by 4-amino-4-deoxychorismate lyase: MHIB_29400.
  Phylloquinone => Phylloquinol. Phylloquinone + NADH + H+ <=> Phylloquinol + NAD+ (R03816, EC 1.6.5.2). Catalysed by NAD(P)H dehydrogenase (quinone): wrbA (MHIB_33010).
  Heme => Heme O. Heme + H2O + trans,trans-Farnesyl diphosphate <=> Heme O + Diphosphate (R07411, EC 2.5.1.141). Catalysed by heme o synthase: ctaB (MHIB_17090).
  Heme O => Heme A. Heme O + H2O + 2 Acceptor <=> Heme A + 2 Reduced acceptor (R07412, EC 1.17.99.9). Catalysed by heme a synthase: MHIB_17050.
  GTP => 7,8-Dihydroneopterin 3'-triphosphate. GTP + H2O <=> 7,8-Dihydroneopterin 3'-triphosphate + Formate (R00424, EC 3.5.4.16). Catalysed by GTP cyclohydrolase IA: folE (MHIB_31590).
  4-Methyl-5-(2-phosphooxyethyl)thiazole + 4-Amino-5-hydroxymethyl-2-methylpyrimidine diphosphate => Thiamin monophosphate. 4-Amino-5-hydroxymethyl-2-methylpyrimidine diphosphate + 4-Methyl-5-(2-phosphooxyethyl)thiazole <=> Diphosphate + Thiamin monophosphate (R03223, EC 2.5.1.3). Catalysed by thiamine-phosphate pyrophosphorylase: thiE.
  Menaquinone => Menaquinol. Menaquinone + H+ + NADH <=> Menaquinol + NAD+ (R02964, EC 1.6.5.2). Catalysed by NAD(P)H dehydrogenase (quinone): wrbA.
  NAD+ => NADP+. ATP + NAD+ <=> ADP + NADP+ (R00104, EC 2.7.1.23). Catalysed by NAD+ kinase: ppnK (MHIB_13030).
  Dihydrofolate <=> Folate. Dihydrofolate + NAD+ <=> Folate + NADH + H+ (R02235, EC 1.5.1.3). Catalysed by dihydrofolate reductase: folA.
  Folate => Tetrahydrofolate. Tetrahydrofolate + 2 NAD+ <=> Folate + 2 NADH + 2 H+ (R00937, EC 1.5.1.3). Catalysed by dihydrofolate reductase: folA.
  Tetrahydrofolate <=> THF-L-glutamate. ATP + Tetrahydrofolate + L-Glutamate <=> ADP + Orthophosphate + THF-L-glutamate (R00942, EC 6.3.2.17). Catalysed by dihydrofolate synthase / folylpolyglutamate synthase: folC.
  Folate => Tetrahydrofolate. Tetrahydrofolate + 2 NADP+ <=> Folate + 2 NADPH + 2 H+ (R00940, EC 1.5.1.3). Catalysed by dihydrofolate reductase: folA.
  Dihydrofolate <=> Folate. Dihydrofolate + NADP+ <=> Folate + NADPH + H+ (R02236, EC 1.5.1.3). Catalysed by dihydrofolate reductase: folA.
  Thiamine => 5-(2-Hydroxyethyl)-4-methylthiazole + 4-Amino-5-hydroxymethyl-2-methylpyrimidine. Thiamine + H2O <=> 4-Amino-5-hydroxymethyl-2-methylpyrimidine + 5-(2-Hydroxyethyl)-4-methylthiazole + H+ (R02133, EC 3.5.99.2). Catalysed by thiaminase (transcriptional activator TenA): MHIB_21620.
  4-Amino-5-hydroxymethyl-2-methylpyrimidine => 4-Amino-2-methyl-5-(phosphooxymethyl)pyrimidine. ATP + 4-Amino-5-hydroxymethyl-2-methylpyrimidine <=> ADP + 4-Amino-2-methyl-5-(phosphooxymethyl)pyrimidine (R03471, EC 2.7.1.49). Catalysed by hydroxymethylpyrimidine/phosphomethylpyrimidine kinase: thiD.
  Enzyme N6-(dihydrolipoyl)lysine <=> Enzyme N6-(lipoyl)lysine. Enzyme N6-(dihydrolipoyl)lysine + NAD+ <=> Enzyme N6-(lipoyl)lysine + NADH + H+ (R07618, EC 1.8.1.4). Catalysed by dihydrolipoyl dehydrogenase: lpdA (MHIB_39700).
  L-Methionine => S-Adenosyl-L-methionine. Orthophosphate + Diphosphate + S-Adenosyl-L-methionine <=> ATP + L-Methionine + H2O (R00177, EC 2.5.1.6). Catalysed by S-adenosylmethionine synthetase: metK (MHIB_17550).
  Nicotinamide => Nicotinate. Nicotinamide + H2O <=> Nicotinate + Ammonia (R01268, EC 3.5.1.19). Catalysed by nicotinamidase/pyrazinamidase: pncA (MHIB_15520).
  Nicotinate => Nicotinate D-ribonucleotide. Nicotinate D-ribonucleotide + Diphosphate + ADP + Orthophosphate <=> Nicotinate + 5-Phospho-alpha-D-ribose 1-diphosphate + ATP + H2O + H+ (R01724, EC 6.3.4.21). Catalysed by nicotinate phosphoribosyltransferase: pncB (MHIB_08250).
  Cob(I)alamin => Cobamide coenzyme. ATP + Cob(I)alamin <=> Triphosphate + Cobamide coenzyme (R01492, EC 2.5.1.17). Catalysed by cob(I)alamin adenosyltransferase: MHIB_08060.
  L-Cysteine => [Enzyme]-S-sulfanylcysteine. [Enzyme]-cysteine + L-Cysteine <=> [Enzyme]-S-sulfanylcysteine + L-Alanine (R07460, EC 2.8.1.7). Catalysed by cysteine desulfurase: MHIB_21790.
  Reduced FMN => Dimethylbenzimidazole. Reduced FMN + Oxygen <=> Dimethylbenzimidazole + D-Erythrose 4-phosphate + H2O (R09083, EC 1.13.11.79). Catalysed by 5,6-dimethylbenzimidazole synthase: bluB (MHIB_38080).
  7,8-Dihydrobiopterin => Tetrahydrobiopterin. Tetrahydrobiopterin + NADP+ <=> 7,8-Dihydrobiopterin + NADPH + H+ (R11765, EC 1.5.1.3). Catalysed by dihydrofolate reductase: folA.
  THF-polyglutamate <=> THF-polyglutamate. ATP + THF-polyglutamate(n) + L-Glutamate <=> ADP + Orthophosphate + THF-polyglutamate(n+1) (R04241, EC 6.3.2.17). Catalysed by dihydrofolate synthase / folylpolyglutamate synthase: folC.

This pathway is Biosynthesis of cofactors - Mycolicibacter hiberniae.
KEGG pathway mhib01240
Class: Pathway map

Modules complete in this genome:
  Adenine ribonucleotide biosynthesis, IMP => ADP,ATP (M00049)
  Pyrimidine ribonucleotide biosynthesis, UMP => UDP/UTP,CDP/CTP (M00052)
  NAD biosynthesis, aspartate => quinolinate => NAD (M00115)
  Pantothenate biosynthesis, valine/L-aspartate => pantothenate (M00119)
  Coenzyme A biosynthesis, pantothenate => CoA (M00120)
  Cobalamin biosynthesis, cobyrinate a,c-diamide => cobalamin (M00122)
  Biotin biosynthesis, pimeloyl-ACP/CoA => biotin (M00123)
  Siroheme biosynthesis, glutamyl-tRNA => siroheme (M00846)
  Lipoic acid biosynthesis, plants and bacteria, octanoyl-ACP => dihydrolipoyl-E2/H (M00881)
  Heme biosynthesis, bacteria, glutamyl-tRNA => coproporphyrin III => heme (M00926)
  Pyridoxal phosphate biosynthesis, R5P + glyceraldehyde-3P + glutamine => pyridoxal-P (M00916)
